phosphopantothenate biosynthesis I in an organism or community that the file does not name
Subsystem of BF (cumbof/muODE), a genome-scale metabolic model of an organism or community that the file does not name. It holds 6 reactions and 3 genes.

reaction | equation | compartment | EC | gene rule | PMID
2-dehydropantoate formaldehyde-lyase (3-methyl-2-oxobutanoate-forming) | Formaldehyde + 3-Methyl-2-oxobutanoate -> 2-Dehydropantoate | cytosol | 2.1.2.11 | CR626927_1_2128 | -
5,10-Methylenetetrahydrofolate:3-methyl-2-oxobutanoate hydroxymethyltransferase | H2O + 5-10-Methylenetetrahydrofolate + 3-Methyl-2-oxobutanoate <-> Tetrahydrofolate + 2-Dehydropantoate | cytosol | 2.1.2.11 | CR626927_1_2128 | -
(R)-Pantoate:beta-alanine ligase (AMP-forming) | ATP + beta-Alanine + Pantoate -> 2 H+ + AMP + PPi + PAN | cytosol | 6.3.2.1 | CR626927_1_881 | -
ATP:pantothenate 4'-phosphotransferase | ATP + PAN -> H+ + ADP + 4-phosphopantothenate | cytosol | 2.7.1.33 | CR626927_1_941 | -
ATP:pantothenate 4'-phosphotransferase | ATP + Pantetheine -> H+ + ADP + Phosphopantetheine | cytosol | 2.7.1.33 | CR626927_1_941 | -
ATP:pantothenate 4'-phosphotransferase | ATP + N-Pantothenoylcysteine -> H+ + ADP + (R)-4'-Phosphopantothenoyl-L-cysteine | cytosol | 2.7.1.33 | CR626927_1_941 | -

Genes: CR626927_1_2128, CR626927_1_881, CR626927_1_941